1206458.0 (lanl/friendlyNets): Alanine, aspartate and glutamate metabolism
Organism: Novosphingobium sp. MBES04
18 reactions and 33 genes.
The model file names no subsystems; reactions are grouped by the subsystem or pathway that their identifiers have in BiGG, VMH, KEGG or MetaCyc, so a group may be only a fragment of its pathway.

- 4-Oxobutanoate + H2O + NADP -> Succinate + NADPH + 2 H+ in the cytosol. Succinate-semialdehyde:NADP+ oxidoreductase (EC 1.2.1.16, 1.2.1.79), encoded by GAM03995.1 or GAM04044.1.
- H2O + O2 + L-Aspartate -> NH3 + H2O2 + Oxaloacetate in the cytosol. L-Aspartic acid:oxygen oxidoreductase (deaminating) (EC 1.4.3.16, 1.4.3.2), encoded by GAM03820.1 or GAM03819.1.
- 2-Oxoglutarate + L-Aspartate <-> L-Glutamate + Oxaloacetate in the cytosol. L-Aspartate:2-oxoglutarate aminotransferase (EC 2.6.1.1), encoded by GAM03613.1 or GAM03652.1 or GAM05575.1 or GAM03464.1 or GAM03902.1 or GAM05973.1 or GAM04991.1 or GAM03645.1 or GAM03652.1.
- L-Glutamine + D-fructose-6-phosphate <-> L-Glutamate + D-Glucosamine phosphate in the cytosol. L-glutamine:D-fructose-6-phosphate isomerase (deaminating) (EC 2.6.1.16), encoded by GAM07338.1.
- H2O + NAD + L-Glutamate <-> NADH + NH3 + 2-Oxoglutarate + H+ in the cytosol. L-Glutamate:NAD+ oxidoreductase (deaminating) (EC 1.4.1.2, 1.4.1.3, 1.4.1.4), encoded by GAM05440.1.
- H2O + NADP + L-Glutamate <-> NADPH + NH3 + 2-Oxoglutarate + H+ in the cytosol. L-Glutamate:NADP+ oxidoreductase (deaminating) (EC 1.4.1.3, 1.4.1.4), encoded by GAM04699.1 or GAM04700.1.
- NADP + 2 L-Glutamate <-> NADPH + 2-Oxoglutarate + L-Glutamine + H+ in the cytosol. L-Glutamate:NADP+ oxidoreductase (transaminating) (EC 1.4.1.13), encoded by GAM04699.1 and GAM04700.1.
- L-Glutamine + H2O + ATP + L-Aspartate -> L-Asparagine + PPi + AMP + L-Glutamate + 2 H+ in the cytosol. L-aspartate:L-glutamine amido-ligase (AMP-forming) (EC 6.3.5.4), encoded by GAM07006.1 or GAM05932.1.
- ATP + NH3 + L-Glutamate -> ADP + Phosphate + L-Glutamine + H+ in the cytosol. L-Glutamate:ammonia ligase (ADP-forming) (EC 6.3.1.2), encoded by GAM04930.1.
- H2O + L-Glutamine -> NH3 + L-Glutamate in the cytosol. L-Glutamine amidohydrolase (EC 3.5.1.2, 3.5.1.38, 6.3.5.4), encoded by GAM05044.1 or GAM03850.1 or GAM07224.1 or GAM06926.1 or GAM06928.1.
- 2 H2O + NADP + 1-Pyrroline-5-carboxylate <-> NADPH + L-Glutamate + H+ in the cytosol. (S)-1-pyrroline-5-carboxylate:NADP+ oxidoreductase (EC 1.5.1.12), encoded by GAM05937.1.
- L-Glutamine + 6-O-phosphonato-beta-D-fructofuranose -> L-Glutamate + D-Glucosamine phosphate in the cytosol. L-glutamine:D-fructose-6-phosphate isomerase (deaminating) (EC 2.6.1.16), no gene assigned.
- L-Alanine + Glyoxalate <-> Pyruvate + Glycine in the cytosol. L-Alanine:glyoxylate aminotransferase (EC 2.6.1.44), encoded by GAM05160.1.
- H2O + NAD + L-Alanine <-> NADH + NH3 + Pyruvate + H+ in the cytosol. L-Alanine:NAD+ oxidoreductase (deaminating) (EC 1.4.1.1), encoded by GAM03889.1.
- H2O + NAD + 4-Oxobutanoate -> NADH + Succinate + 2 H+ in the cytosol. Succinate-semialdehyde:NAD+ oxidoreductase (EC 1.2.1.16, 1.2.1.24), encoded by GAM07658.1 or GAM04171.1.
- H2O + 2 ATP + CO2 + NH3 -> 2 ADP + Phosphate + 3 H+ + Carbamoylphosphate in the cytosol. Carbon-dioxide:ammonia ligase (ADP-forming,carbamate-phosphorylating) (EC 6.3.4.16, 6.3.4.16-), encoded by GAM06557.1.
- Citrulline + ATP + L-Aspartate -> PPi + AMP + 2 H+ + L-Argininosuccinate in the cytosol. L-Citrulline:L-aspartate ligase (AMP-forming) (EC 6.3.4.5), encoded by GAM05830.1.
- L-Argininosuccinate <-> L-Arginine + Fumarate in the cytosol. 2-(Nomega-L-arginino)succinate arginine-lyase (fumarate-forming) (EC 4.3.2.1), encoded by GAM04773.1 or GAM04774.1.

Genes: GAM03995.1, GAM04044.1, GAM03820.1, GAM03819.1, GAM07006.1, GAM05932.1, GAM04773.1, GAM04774.1, GAM05160.1, GAM07338.1, GAM05440.1, GAM07658.1, GAM04171.1, GAM04930.1, GAM06557.1, GAM05044.1, GAM03850.1, GAM07224.1, GAM06926.1, GAM06928.1, GAM04699.1, GAM04700.1, GAM03889.1, GAM03613.1, GAM03652.1, GAM05575.1, GAM03464.1, GAM03902.1, GAM05973.1, GAM04991.1, GAM03645.1, GAM05830.1, GAM05937.1